Metabolism of xenobiotics by cytochrome P450 in Gardnerella vaginalis
Subsystem of 2702.152 (emmamglass/Gardnerella_Pangenome), a genome-scale metabolic model of Gardnerella vaginalis. It holds 20 reactions and 2 genes.
The model file names no subsystems; reactions are grouped by the subsystem or pathway that their identifiers have in BiGG, VMH, KEGG or MetaCyc, so a group may be only a fragment of its pathway.
The model names genes by KEGG entries, such as abs:AZOBR_p1130155. These are probably homologs, not this organism's own genes.

reaction | equation | compartment | EC | gene rule | PMID
glutathione-S-transferase | 2,3-Epoxyaflatoxin B1 + GSH ⇌ Aflatoxin B1exo-8,9-epoxide-GSH | cytosol | 2.5.1.18 | abs:AZOBR_p1130155 | -
1,1-Dichloroethylene-Epoxide:Glutathione S-(Chloroepoxyethyl)Transferase [2-(S-Glutathionyl)Acetyl-Chloride-Forming] | 2,2-Dichlorooxirane + GSH ⇌ 2-(S-Glutathionyl)acetyl chloride + H+ + Cl- | cytosol | 2.5.1.18 | abs:AZOBR_p1130155 | -
Trichloroethene:Glutathione S-(1,2-Dichlorovinyl)Transferase | TCE + GSH ⇌ DCVG + H+ + Cl- | cytosol | 2.5.1.18 | abs:AZOBR_p1130155 | -
2-(S-Glutathionyl)Acetyl-Chloride:Glutathione 2-(S-Glutathionyl)Acetyltransferase | GSH + 2-(S-Glutathionyl)acetyl chloride ⇌ 2-(S-Glutathionyl)acetyl glutathione + H+ + Cl- | cytosol | 2.5.1.18 | abs:AZOBR_p1130155 | -
Chloroacetyl-Chloride:Glutathione S-Chloroacetyltransferase | Chloroacetyl chloride + GSH ⇌ S-(2-Chloroacetyl)glutathione + H+ + Cl- | cytosol | 2.5.1.18 | abs:AZOBR_p1130155 | -
1-Nitro-5-Hydroxy-6-Glutathionyl-5,6-Dihydronaphthalene Glutathione-Lyase (Epoxide-Forming) | 1-Nitronaphthalene-5,6-oxide + GSH ⇌ 1-Nitro-5-hydroxy-6-glutathionyl-5,6-dihydronaphthalene | cytosol | 2.5.1.18 | abs:AZOBR_p1130155 | -
1-Nitro-7-Hydroxy-8-Glutathionyl-7,8-Dihydronaphthalene Glutathione-Lyase (Epoxide-Forming) | 1-Nitronaphthalene-7,8-oxide + GSH ⇌ 1-Nitro-7-hydroxy-8-glutathionyl-7,8-dihydronaphthalene | cytosol | 2.5.1.18 | abs:AZOBR_p1130155 | -
2,3-Dihydro-2-S-Glutathionyl-3-Hydroxy Bromobenzene Glutathione-Lyase (Epoxide-Forming) | Bromobenzene-2,3-oxide + GSH ⇌ 2,3-Dihydro-2-S-glutathionyl-3-hydroxy bromobenzene | cytosol | 2.5.1.18 | abs:AZOBR_p1130155 | -
7,8-dihydro-7-hydroxy-8-S-glutathionyl-benzo[a]pyrene hydrolase | Benzo[a]pyrene-cis-7,8-dihydrodiol + GSH ⇌ 7,8-Dihydro-7-hydroxy-8-S-glutathionyl-benzo[a]pyrene + H2O | cytosol | 2.5.1.18 | abs:AZOBR_p1130155 | -
(1S)-Hydroxy-(2S)-Glutathionyl-1,2-Dihydronaphthalene Glutathione-Lyase (Epoxide-Forming) | (1S,2R)-Naphthalene epoxide + GSH ⇌ (1S)-Hydroxy-(2S)-glutathionyl-1,2-dihydronaphthalene | cytosol | 2.5.1.18 | abs:AZOBR_p1130155 | -
S-(2,2-Dichloro-1-Hydroxy)Ethyl-Glutathione 2,2-Dichloroacetaldehyde-Lyase (Glutathione-Forming) | 2,2-Dichloroacetaldehyde + GSH ⇌ S-(2,2-Dichloro-1-hydroxy)ethyl glutathione | cytosol | 2.5.1.18 | abs:AZOBR_p1130155 | -
4,5-Dihydro-4-Hydroxy-5-S-Glutathionyl-Benzo[A]Pyrene Glutathione-Lyase (Epoxide-Forming) | Benzo[a]pyrene-4,5-oxide + GSH ⇌ 4,5-Dihydro-4-hydroxy-5-S-glutathionyl-benzo[a]pyrene | cytosol | 2.5.1.18 | abs:AZOBR_p1130155 | -
2-Bromoacetaldehyde:Glutathione S-(Formylmethyl)Transferase | 2-Bromoacetaldehyde + GSH ⇌ HBr + S-(Formylmethyl)glutathione + H+ | cytosol | 2.5.1.18 | abs:AZOBR_p1130155 | -
1,2-Dibromoethane:Glutathione Ethylenetransferase | 1,2-Dibromoethane + GSH ⇌ Glutathione episulfonium ion + H+ + 2 HBr | cytosol | 2.5.1.18 | abs:AZOBR_p1130155 | -
(1R)-Glutathionyl-(2R)-Hydroxy-1,2-Dihydronaphthalene Glutathione-Lyase (Epoxide-Forming) | GSH + (1S,2R)-Naphthalene epoxide ⇌ (1R)-Glutathionyl-(2R)-hydroxy-1,2-dihydronaphthalene | cytosol | 2.5.1.18 | abs:AZOBR_p1130155 | -
3,4-Dihydro-3-Hydroxy-4-S-Glutathionyl Bromobenzene Glutathione-Lyase (Epoxide-Forming) | Bromobenzene-3,4-oxide + GSH ⇌ 3,4-Dihydro-3-hydroxy-4-S-glutathionyl bromobenzene | cytosol | 2.5.1.18 | abs:AZOBR_p1130155 | -
1-Nitro-5-Glutathionyl-6-Hydroxy-5,6-Dihydronaphthalene Glutathione-Lyase (Epoxide-Forming) | GSH + 1-Nitronaphthalene-5,6-oxide ⇌ 1-Nitro-5-glutathionyl-6-hydroxy-5,6-dihydronaphthalene | cytosol | 2.5.1.18 | abs:AZOBR_p1130155 | -
(1R)-Hydroxy-(2R)-Glutathionyl-1,2-Dihydronaphthalene Glutathione-Lyase (Epoxide-Forming) | (1R,2S)-Naphthalene epoxide + GSH ⇌ (1R)-Hydroxy-(2R)-glutathionyl-1,2-dihydronaphthalene | cytosol | 2.5.1.18 | abs:AZOBR_p1130155 | -
1-Nitro-7-Glutathionyl-8-Hydroxy-7,8-Dihydronaphthalene Glutathione-Lyase (Epoxide-Forming) | GSH + 1-Nitronaphthalene-7,8-oxide ⇌ 1-Nitro-7-glutathionyl-8-hydroxy-7,8-dihydronaphthalene | cytosol | 2.5.1.18 | abs:AZOBR_p1130155 | -
Trichloroethanol:NAD+ oxidoreductase | Chloral hydrate + NADH + H+ ⇌ Trichloroethanol + H2O + NAD | cytosol | 1.1.1.1 | gvg:HMPREF0421_20841 | -

Genes: abs:AZOBR_p1130155, gvg:HMPREF0421_20841